One subsystem of TFA model of The Consensus Genome-Scale Metabolic Model of Yeast (SchubertP/DeleteriousGenes), a genome-scale metabolic model of Saccharomyces cerevisiae S288C: 11 reactions and 7 genes.

1. aldehyde dehydrogenase (tryptophol, NAD), EC 1.1.1.-, 1.1.1.1, 1.1.1.284
   H+ + indol-3-ylacetaldehyde + NADH => NAD + tryptophol  (cytoplasm)
   Genes: ADH5 [YBR145W] or SFA1 [YDL168W] or ADH1 [YOL086C]
   Evidence: PMID 12702265

2. aldehyde dehydrogenase (tryptophol, NAD), EC 1.1.1.1
   H+ + indol-3-ylacetaldehyde + NADH => NAD + tryptophol  (mitochondrion)
   Genes: ADH4 [YGL256W] or ADH3 [YMR083W]
   Evidence: PMID 12499363

3. formaldehyde dehydrogenase, EC 1.1.1.-, 1.1.1.1, 1.1.1.284
   formaldehyde + glutathione + NAD => H+ + NADH + S-formylglutathione + flux forward coupling for R_FALDH  (cytoplasm)
   Genes: SFA1 [YDL168W]

4. tyrosine transaminase, EC 2.6.1.1
   3-(4-hydroxyphenyl)pyruvate [peroxisome] + L-glutamate [peroxisome] => 2-oxoglutarate [peroxisome] + L-tyrosine [peroxisome] + flux forward coupling for R_TYRTAip [cytoplasm]
   Genes: AAT2 [YLR027C]

5. acid phosphatase / phosphotransferase
   H2O + O(4)-phospho-L-tyrosine => L-tyrosine + phosphate  (cytoplasm)

6. tyrosine transaminase (rev), EC 2.6.1.39, 2.6.1.57
   2-oxoglutarate + L-tyrosine => 3-(4-hydroxyphenyl)pyruvate + L-glutamate + flux reverse coupling for R_TYRTA  (cytoplasm)
   Genes: ARO8 [YGL202W]
   Evidence: PMID 9491082, 9491083

7. 4-Hydroxyphenylpyruvate:oxygen oxidoreductase (hydroxylating,decarboxylating), EC 1.13.11.27
   3-(4-hydroxyphenyl)pyruvate + oxygen => carbon dioxide + homogentisate + flux forward coupling for R_34HPPOR  (cytoplasm) Closed in the default model.

8. Homogentisate:oxygen 1,2-oxidoreductase (decyclizing), EC 1.13.11.5
   oxygen + homogentisate => H+ + 4-maleylacetoacetate + flux forward coupling for R_HGNTOR  (cytoplasm)

9. 4-Maleylacetoacetate cis-trans-isomerase, EC 5.2.1.2
   4-maleylacetoacetate => 4-fumarylacetoacetate + flux forward coupling for R_MACACI  (cytoplasm)

10. 4-fumarylacetoacetate fumarylhydrolase, EC 3.7.1.2
   H2O + 4-fumarylacetoacetate => fumarate + H+ + acetoacetate + flux forward coupling for R_FUMAC  (cytoplasm)

11. tyrosine transaminase, EC 2.6.1.39, 2.6.1.57
   3-(4-hydroxyphenyl)pyruvate + L-glutamate => 2-oxoglutarate + L-tyrosine + flux forward coupling for R_TYRTA  (cytoplasm)
   Genes: ARO8 [YGL202W]
   Evidence: PMID 9491082, 9491083

Genes: ADH5, SFA1, ADH1, ADH4, ADH3, ARO8, AAT2

Subsystem: Tyrosine metabolism